# Metabolic pathways - Phalacrocorax aristotelis (European shag) (part 4 of 10)
KEGG pathway parx01100
Organism: Phalacrocorax aristotelis (European shag) (Eukaryotes > Animals > Birds > other Neoaves)
The steps and any description are KEGG's general ones. This genome's genes are matched to them by orthology.
Only part of this genome's gene assignments is listed here.

Bile acid biosynthesis, cholesterol => cholate/chenodeoxycholate (module M00104, partly present):
(15) Choloyl-CoA <=> Cholic acid. Choloyl-CoA + H2O <=> Cholic acid + CoA (R07296, EC 3.1.2.27). Catalysed by bile acid-CoA:amino acid N-acyltransferase: 142058055.
(16) From the product of step 2: 7alpha-Hydroxycholest-4-en-3-one <=> 7alpha-Hydroxy-5beta-cholestan-3-one. Reaction R04817.
(17) 7alpha-Hydroxy-5beta-cholestan-3-one <=> 3alpha,7alpha-Dihydroxy-5beta-cholestane. Reaction R04818 or R04819.
(18) 3alpha,7alpha-Dihydroxy-5beta-cholestane <=> 3alpha,7alpha,26-Trihydroxy-5beta-cholestane. Reaction R04806.
(19) 3alpha,7alpha,26-Trihydroxy-5beta-cholestane <=> 3alpha,7alpha-Dihydroxy-5beta-cholestan-26-al. Reaction R08758.
(20) 3alpha,7alpha-Dihydroxy-5beta-cholestan-26-al <=> 3alpha,7alpha-Dihydroxy-5beta-cholestanate. Reaction R08760.
(21) 3alpha,7alpha-Dihydroxy-5beta-cholestanate <=> (25R)-3alpha,7alpha-Dihydroxy-5beta-cholestanoyl-CoA. Reaction R08738.
(22) (25R)-3alpha,7alpha-Dihydroxy-5beta-cholestanoyl-CoA <=> (25S)-3alpha,7alpha-Dihydroxy-5beta-cholestanoyl-CoA (R08739, EC 5.1.99.4). Catalysed by alpha-methylacyl-CoA racemase: AMACR.
(23) (25S)-3alpha,7alpha-Dihydroxy-5beta-cholestanoyl-CoA <=> (24E)-3alpha,7alpha-Dihydroxy-5beta-cholest-24-enoyl-CoA. Reaction R08740 (ACOX2), as in step 5 of module M00862.
(24) (24E)-3alpha,7alpha-Dihydroxy-5beta-cholest-24-enoyl-CoA <=> (24R,25R)-3alpha,7alpha,24-Trihydroxy-5beta-cholestanoyl-CoA. Reaction R04809 (HSD17B4), as in step 6 of module M00862.
(25) (24R,25R)-3alpha,7alpha,24-Trihydroxy-5beta-cholestanoyl-CoA <=> 3alpha,7alpha-Dihydroxy-5beta-24-oxocholestanoyl-CoA. Reaction R04810 (HSD17B4), as in step 7 of module M00862.
(26) 3alpha,7alpha-Dihydroxy-5beta-24-oxocholestanoyl-CoA <=> Chenodeoxycholoyl-CoA. Reaction R04811 (SCP2), as in step 8 of module M00862.
(27) Chenodeoxycholoyl-CoA <=> Chenodeoxycholate. Chenodeoxycholate + CoA <=> Chenodeoxycholoyl-CoA + H2O (R03974, EC 3.1.2.27). Catalysed by bile acid-CoA:amino acid N-acyltransferase: 142058055.

Cholesterol biosynthesis, FPP => cholesterol (module M00101, partly present):
(1) trans,trans-Farnesyl diphosphate <=> Presqualene diphosphate. 2 trans,trans-Farnesyl diphosphate <=> Diphosphate + Presqualene diphosphate (R00702, EC 2.5.1.21). Catalysed by farnesyl-diphosphate farnesyltransferase: FDFT1 (142054252).
(2) Presqualene diphosphate <=> Squalene. Presqualene diphosphate + NADPH + H+ <=> Diphosphate + Squalene + NADP+ (R02872, EC 2.5.1.21). Catalysed by farnesyl-diphosphate farnesyltransferase: FDFT1.
(3) Squalene <=> (S)-2,3-Epoxysqualene. Squalene + Oxygen + [Reduced NADPH---hemoprotein reductase] <=> (S)-2,3-Epoxysqualene + [Oxidized NADPH---hemoprotein reductase] + H2O (R02874, EC 1.14.14.17). Catalysed by squalene monooxygenase: SQLE (142053737).
(4) (S)-2,3-Epoxysqualene <=> Lanosterol (R03199, EC 5.4.99.7). Catalysed by lanosterol synthase: LSS (142057715).
(5) Lanosterol <=> 4,4-Dimethyl-5alpha-cholesta-8,14,24-trien-3beta-ol. Reaction R05640.
(6) 4,4-Dimethyl-5alpha-cholesta-8,14,24-trien-3beta-ol <=> 14-Demethyllanosterol. 14-Demethyllanosterol + NADP+ <=> 4,4-Dimethyl-5alpha-cholesta-8,14,24-trien-3beta-ol + NADPH + H+ (R05639, EC 1.3.1.70). Catalysed by Delta14-sterol reductase (lamin-B receptor): LBR (142055181).
(7) 14-Demethyllanosterol <=> 4alpha-Methylzymosterol-4-carboxylate. 14-Demethyllanosterol + 6 Ferrocytochrome b5 + 3 Oxygen + 6 H+ <=> 4alpha-Methylzymosterol-4-carboxylate + 6 Ferricytochrome b5 + 4 H2O (R07509, EC 1.14.18.9). Catalysed by methylsterol monooxygenase: MSMO1 (142056388).
(8) 4alpha-Methylzymosterol-4-carboxylate <=> 3-Keto-4-methylzymosterol. 4alpha-Methylzymosterol-4-carboxylate + NADP+ <=> 3-Keto-4-methylzymosterol + NADPH + H+ + CO2 (R07494, EC 1.1.1.170). Catalysed by sterol-4alpha-carboxylate 3-dehydrogenase (decarboxylating): NSDHL (142063039).
(9) 3-Keto-4-methylzymosterol <=> 4alpha-Methylzymosterol. Reaction R07495.
(10) 4alpha-Methylzymosterol <=> 4alpha-Carboxy-5alpha-cholesta-8,24-dien-3beta-ol. 4alpha-Methylzymosterol + 6 Ferrocytochrome b5 + 3 Oxygen + 6 H+ <=> 4alpha-Carboxy-5alpha-cholesta-8,24-dien-3beta-ol + 6 Ferricytochrome b5 + 4 H2O (R12403, EC 1.14.18.9). Catalysed by methylsterol monooxygenase: MSMO1.
(11) 4alpha-Carboxy-5alpha-cholesta-8,24-dien-3beta-ol <=> Zymosterone. 4alpha-Carboxy-5alpha-cholesta-8,24-dien-3beta-ol + NADP+ <=> Zymosterone + NADPH + H+ + CO2 (R12404, EC 1.1.1.170). Catalysed by sterol-4alpha-carboxylate 3-dehydrogenase (decarboxylating): NSDHL.
(12) Zymosterone <=> Zymosterol. Reaction R12405.
(13) Zymosterol <=> 5alpha-Cholest-8-en-3beta-ol. Zymosterol + NADPH + H+ <=> 5alpha-Cholest-8-en-3beta-ol + NADP+ (R07498, EC 1.3.1.72). Catalysed by Delta24-sterol reductase: DHCR24 (142059125).
(14) 5alpha-Cholest-8-en-3beta-ol <=> Lathosterol. Lathosterol <=> 5alpha-Cholest-8-en-3beta-ol (R03353, EC 5.3.3.5). Catalysed by cholestenol Delta-isomerase: EBP (142049202).
(15) Lathosterol <=> 7-Dehydrocholesterol. Lathosterol + 2 Ferrocytochrome b5 + Oxygen + 2 H+ <=> 7-Dehydrocholesterol + 2 Ferricytochrome b5 + 2 H2O (R07215, EC 1.14.19.20). Catalysed by Delta7-sterol 5-desaturase: SC5D (142067535).
(16) 7-Dehydrocholesterol <=> Cholesterol. Cholesterol + NAD+ <=> 7-Dehydrocholesterol + NADH + H+ (R01451, EC 1.3.1.21). Catalysed by 7-dehydrocholesterol reductase: DHCR7 (142057979). Alternatively: Cholesterol + NADP+ <=> 7-Dehydrocholesterol + NADPH + H+ (R01456, EC 1.3.1.21). Catalysed by 7-dehydrocholesterol reductase: DHCR7.

De novo purine biosynthesis, PRPP + glutamine => IMP (module M00048, partly present):
(1) 5-Phospho-alpha-D-ribose 1-diphosphate + L-Glutamine <=> 5-Phosphoribosylamine. 5-Phosphoribosylamine + Diphosphate + L-Glutamate <=> L-Glutamine + 5-Phospho-alpha-D-ribose 1-diphosphate + H2O (R01072, EC 2.4.2.14). Catalysed by amidophosphoribosyltransferase: PPAT (142056511).
(2) 5-Phosphoribosylamine <=> 5'-Phosphoribosylglycinamide. ATP + 5-Phosphoribosylamine + Glycine <=> ADP + Orthophosphate + 5'-Phosphoribosylglycinamide (R04144, EC 6.3.4.13). Catalysed by phosphoribosylamine--glycine ligase / phosphoribosylglycinamide formyltransferase / phosphoribosylformylglycinamidine cyclo-ligase: GART (142060555), 142060564.
(3) 5'-Phosphoribosylglycinamide <=> 5'-Phosphoribosyl-N-formylglycinamide. 10-Formyltetrahydrofolate + 5'-Phosphoribosylglycinamide <=> Tetrahydrofolate + 5'-Phosphoribosyl-N-formylglycinamide (R04325, EC 2.1.2.2). Catalysed by phosphoribosylamine--glycine ligase / phosphoribosylglycinamide formyltransferase / phosphoribosylformylglycinamidine cyclo-ligase: GART, 142060564.
(4) 5'-Phosphoribosyl-N-formylglycinamide <=> 2-(Formamido)-N1-(5'-phosphoribosyl)acetamidine. Reaction R04463.
(5) 2-(Formamido)-N1-(5'-phosphoribosyl)acetamidine <=> Aminoimidazole ribotide. ATP + 2-(Formamido)-N1-(5'-phosphoribosyl)acetamidine <=> ADP + Orthophosphate + Aminoimidazole ribotide (R04208, EC 6.3.3.1). Catalysed by phosphoribosylamine--glycine ligase / phosphoribosylglycinamide formyltransferase / phosphoribosylformylglycinamidine cyclo-ligase: GART, 142060564.
(6) Aminoimidazole ribotide <=> 5-Carboxyamino-1-(5-phospho-D-ribosyl)imidazole. Reaction R07404.
(7) 5-Carboxyamino-1-(5-phospho-D-ribosyl)imidazole <=> 1-(5-Phospho-D-ribosyl)-5-amino-4-imidazolecarboxylate. Reaction R07405.
Alternative to steps 6-7: Aminoimidazole ribotide <=> 1-(5-Phospho-D-ribosyl)-5-amino-4-imidazolecarboxylate. 1-(5-Phospho-D-ribosyl)-5-amino-4-imidazolecarboxylate <=> Aminoimidazole ribotide + CO2 (R04209, EC 4.1.1.21). Catalysed by phosphoribosylaminoimidazole carboxylase / phosphoribosylaminoimidazole-succinocarboxamide synthase: 142056510.
(8) 1-(5-Phospho-D-ribosyl)-5-amino-4-imidazolecarboxylate <=> 1-(5'-Phosphoribosyl)-5-amino-4-(N-succinocarboxamide)-imidazole. ATP + 1-(5-Phospho-D-ribosyl)-5-amino-4-imidazolecarboxylate + L-Aspartate <=> ADP + Orthophosphate + 1-(5'-Phosphoribosyl)-5-amino-4-(N-succinocarboxamide)-imidazole (R04591, EC 6.3.2.6). Catalysed by phosphoribosylaminoimidazole carboxylase / phosphoribosylaminoimidazole-succinocarboxamide synthase: 142056510.
(9) 1-(5'-Phosphoribosyl)-5-amino-4-(N-succinocarboxamide)-imidazole <=> 1-(5'-Phosphoribosyl)-5-amino-4-imidazolecarboxamide. 1-(5'-Phosphoribosyl)-5-amino-4-(N-succinocarboxamide)-imidazole <=> Fumarate + 1-(5'-Phosphoribosyl)-5-amino-4-imidazolecarboxamide (R04559, EC 4.3.2.2). Catalysed by adenylosuccinate lyase: ADSL.
(10) 1-(5'-Phosphoribosyl)-5-amino-4-imidazolecarboxamide <=> 1-(5'-Phosphoribosyl)-5-formamido-4-imidazolecarboxamide. 10-Formyltetrahydrofolate + 1-(5'-Phosphoribosyl)-5-amino-4-imidazolecarboxamide <=> Tetrahydrofolate + 1-(5'-Phosphoribosyl)-5-formamido-4-imidazolecarboxamide (R04560, EC 2.1.2.3). Catalysed by phosphoribosylaminoimidazolecarboxamide formyltransferase / IMP cyclohydrolase: ATIC (142057658).
(11) 1-(5'-Phosphoribosyl)-5-formamido-4-imidazolecarboxamide <=> IMP. IMP + H2O <=> 1-(5'-Phosphoribosyl)-5-formamido-4-imidazolecarboxamide (R01127, EC 3.5.4.10). Catalysed by phosphoribosylaminoimidazolecarboxamide formyltransferase / IMP cyclohydrolase: ATIC.

Photorespiration (module M00532, partly present):
(1) D-Ribulose 1,5-bisphosphate <=> 2-Phosphoglycolate + 3-Phospho-D-glycerate. Reaction R03140.
(2) 2-Phosphoglycolate <=> Glycolate. 2-Phosphoglycolate + H2O <=> Glycolate + Orthophosphate (R01334, EC 3.1.3.18). Catalysed by phosphoglycolate phosphatase: PGP (142062358).
(3) Glycolate + Oxygen <=> Glyoxylate + Hydrogen peroxide (R00475, EC 1.1.3.15). Catalysed by (S)-2-hydroxy-acid oxidase: HAO1 (142054950), HAO2 (142063931).
(4) Hydrogen peroxide => Oxygen. 2 Hydrogen peroxide <=> Oxygen + 2 H2O (R00009, EC 1.11.1.6). Catalysed by catalase: CAT (142058006).
(5) From the product of step 3: Glyoxylate + L-Glutamate <=> 2-Oxoglutarate + Glycine. Glycine + 2-Oxoglutarate <=> Glyoxylate + L-Glutamate (R00372, EC 2.6.1.44). Catalysed by alanine-glyoxylate transaminase / (R)-3-amino-2-methylpropionate-pyruvate transaminase: AGXT2 (142050501); alanine-glyoxylate transaminase / serine-glyoxylate transaminase / serine-pyruvate transaminase: AGXT (142060080).
Alternative to step 5: Glyoxylate <=> Glycine. L-Alanine + Glyoxylate <=> Pyruvate + Glycine (R00369, EC 2.6.1.44). Catalysed by alanine-glyoxylate transaminase / (R)-3-amino-2-methylpropionate-pyruvate transaminase: AGXT2; alanine-glyoxylate transaminase / serine-glyoxylate transaminase / serine-pyruvate transaminase: AGXT.
(6) Glycine <=> L-Serine. 5,10-Methylenetetrahydrofolate + Glycine + H2O <=> Tetrahydrofolate + L-Serine (R00945, EC 2.1.2.1). Catalysed by glycine hydroxymethyltransferase: SHMT2 (142048714), SHMT1 (142062412).
(7) L-Serine + Glyoxylate <=> Hydroxypyruvate + Glycine (R00588, EC 2.6.1.45). Catalysed by alanine-glyoxylate transaminase / serine-glyoxylate transaminase / serine-pyruvate transaminase: AGXT.
(8) Hydroxypyruvate <=> D-Glycerate. D-Glycerate + NAD+ <=> Hydroxypyruvate + NADH + H+ (R01388, EC 1.1.1.81). Catalysed by glyoxylate/hydroxypyruvate reductase: GRHPR (142050620). Alternatively: D-Glycerate + NADP+ <=> Hydroxypyruvate + NADPH + H+ (R01392, EC 1.1.1.79, 1.1.1.81). Catalysed by glyoxylate/hydroxypyruvate reductase: GRHPR.
(9) D-Glycerate <=> 3-Phospho-D-glycerate. Reaction R01514.
(10) From the product of step 7: Glycine <=> Ammonia. Glycine + Tetrahydrofolate + NAD+ <=> 5,10-Methylenetetrahydrofolate + Ammonia + CO2 + NADH + H+ (R01221, EC 1.4.1.27). Catalysed by dihydrolipoyl dehydrogenase: DLD; glycine cleavage system T protein (aminomethyltransferase): AMT (142058756); glycine cleavage system H protein: GCSH (142060930).

Leucine degradation, leucine => acetoacetate + acetyl-CoA (module M00036, partly present):
(1) L-Leucine <=> 4-Methyl-2-oxopentanoate. L-Leucine + 2-Oxoglutarate <=> 4-Methyl-2-oxopentanoate + L-Glutamate (R01090, EC 2.6.1.42). Catalysed by branched-chain amino acid aminotransferase: 142051136, BCAT1 (142066634).
(2) 4-Methyl-2-oxopentanoate + Enzyme N6-(lipoyl)lysine => [Dihydrolipoyllysine-residue (2-methylpropanoyl)transferase] S-(3-methylbutanoyl)dihydrolipoyllysine. 4-Methyl-2-oxopentanoate + Thiamin diphosphate <=> 3-Methyl-1-hydroxybutyl-ThPP + CO2 (R07601, EC 1.2.4.4). Catalysed by 2-oxoisovalerate dehydrogenase E1 component subunit beta: BCKDHB (142054503). Then: 3-Methyl-1-hydroxybutyl-ThPP + Enzyme N6-(lipoyl)lysine <=> [Dihydrolipoyllysine-residue (2-methylpropanoyl)transferase] S-(3-methylbutanoyl)dihydrolipoyllysine + Thiamin diphosphate (R07602, EC 1.2.4.4). Catalysed by 2-oxoisovalerate dehydrogenase E1 component subunit beta: BCKDHB.
(3) [Dihydrolipoyllysine-residue (2-methylpropanoyl)transferase] S-(3-methylbutanoyl)dihydrolipoyllysine <=> 3-Methylbutanoyl-CoA + Enzyme N6-(dihydrolipoyl)lysine. 3-Methylbutanoyl-CoA + Enzyme N6-(dihydrolipoyl)lysine <=> CoA + [Dihydrolipoyllysine-residue (2-methylpropanoyl)transferase] S-(3-methylbutanoyl)dihydrolipoyllysine (R04097, EC 2.3.1.168). Catalysed by 2-oxoisovalerate dehydrogenase E2 component (dihydrolipoyl transacylase): DBT (142059401).
(4) Enzyme N6-(dihydrolipoyl)lysine <=> Enzyme N6-(lipoyl)lysine. Reaction R07618 (DLD), as in step 7 of module M00032.
(5) From the product of step 3: 3-Methylbutanoyl-CoA <=> 3-Methylcrotonyl-CoA. 3-Methylbutanoyl-CoA + FAD <=> 3-Methylcrotonyl-CoA + FADH2 (R04095, EC 1.3.8.7). Catalysed by acyl-CoA dehydrogenase: ACADM.
(6) 3-Methylcrotonyl-CoA <=> 3-Methylglutaconyl-CoA. Reaction R04138.
(7) 3-Methylglutaconyl-CoA <=> (S)-3-Hydroxy-3-methylglutaryl-CoA. (S)-3-Hydroxy-3-methylglutaryl-CoA <=> 3-Methylglutaconyl-CoA + H2O (R02085, EC 4.2.1.18). Catalysed by methylglutaconyl-CoA hydratase: AUH (142050744).
(8) (S)-3-Hydroxy-3-methylglutaryl-CoA <=> Acetoacetate. (S)-3-Hydroxy-3-methylglutaryl-CoA <=> Acetyl-CoA + Acetoacetate (R01360, EC 4.1.3.4). Catalysed by hydroxymethylglutaryl-CoA lyase: HMGCLL1 (142054438), HMGCL (142066862).

GPI-anchor biosynthesis, core oligosaccharide (module M00065, partly present):
(1) 1-Phosphatidyl-D-myo-inositol <=> (GlcNAc)1 (Ino-P)1. UDP-N-acetyl-D-glucosamine + 1-Phosphatidyl-D-myo-inositol <=> UDP + G00143 (R05916, EC 2.4.1.198). Catalysed by phosphatidylinositol N-acetylglucosaminyltransferase subunit A: PIGA (142058567); phosphatidylinositol N-acetylglucosaminyltransferase subunit H: PIGH (142061760); phosphatidylinositol N-acetylglucosaminyltransferase subunit C: PIGC (142058961); phosphatidylinositol N-acetylglucosaminyltransferase subunit Q: PIGQ (142062828); phosphatidylinositol N-acetylglucosaminyltransferase subunit P: PIGP (142060311); dolichol phosphate-mannose biosynthesis regulatory protein: DPM2 (142065597); phosphatidylinositol N-acetylglucosaminyltransferase subunit Y: PIGY (142056307).
(2) (GlcNAc)1 (Ino-P)1 <=> (GlcN)1 (Ino-P)1. G00143 + H2O <=> G00144 + Acetate (R05917, EC 3.5.1.89). Catalysed by N-acetylglucosaminylphosphatidylinositol deacetylase: PIGL (142066312).
(3) (GlcN)1 (Ino-P)1 <=> (GlcN)1 (Ino(acyl)-P)1. Reaction R05918.
(4) (GlcN)1 (Ino(acyl)-P)1 <=> (GlcN)1 (Ino(acyl)-P)1 (Man)1. Dolichyl phosphate D-mannose + G00145 <=> Dolichyl phosphate + G00146 (R05919, EC 2.4.1.-). Catalysed by GPI mannosyltransferase 1 subunit M: PIGM (142055434); GPI mannosyltransferase 1 subunit X: PIGX (142060047).
(5) (GlcN)1 (Ino(acyl)-P)1 (Man)1 <=> (GlcN)1 (Ino(acyl)-P)1 (Man)2. G00146 + Dolichyl phosphate D-mannose <=> G13128 + Dolichyl phosphate (R12350, EC 2.4.1.-). Catalysed by GPI mannosyltransferase 2: PIGV (142066867).
(6) (GlcN)1 (Ino(acyl)-P)1 (Man)2 <=> (GlcN)1 (Ino(acyl)-P)1 (Man)2 (EtN)1 (P)1. G13128 + Phosphatidylethanolamine <=> G00148 + 1,2-Diacyl-sn-glycerol (R12351, EC 2.7.-.-). Catalysed by GPI ethanolamine phosphate transferase 1: PIGN (142053094).
(7) (GlcN)1 (Ino(acyl)-P)1 (Man)2 (EtN)1 (P)1 <=> (GlcN)1 (Ino(acyl)-P)1 (Man)3 (EtN)1 (P)1. Dolichyl phosphate D-mannose + G00148 <=> Dolichyl phosphate + G00149 (R05922, EC 2.4.1.-). Catalysed by GPI mannosyltransferase 3: PIGB (142060582).
(8) (GlcN)1 (Ino(acyl)-P)1 (Man)3 (EtN)1 (P)1 <=> (GlcN)1 (Ino(acyl)-P)1 (Man)3 (EtN)2 (P)2. Phosphatidylethanolamine + G00149 <=> 1,2-Diacyl-sn-glycerol + G13044 (R08107, EC 2.7.-.-). Catalysed by GPI ethanolamine phosphate transferase 2/3 subunit F: PIGF (142055308).
(9) (GlcN)1 (Ino(acyl)-P)1 (Man)3 (EtN)2 (P)2 <=> (GlcN)1 (Ino(acyl)-P)1 (Man)3 (EtN)3 (P)3. Phosphatidylethanolamine + G13044 <=> 1,2-Diacyl-sn-glycerol + G13152 (R12702, EC 2.7.-.-). Catalysed by GPI ethanolamine phosphate transferase 2/3 subunit F: PIGF; ethanolamine phosphate transferase 2 subunit G: PIGG (142050707).

O-glycan biosynthesis, mannose type (core M3) (module M00872, partly present):
(1) Dolichyl phosphate D-mannose + [Protein]-L-serine <=> (Man)1 (Ser/Thr)1. Dolichyl phosphate D-mannose + [Protein]-L-serine <=> Dolichyl phosphate + G13027 (R07620, EC 2.4.1.109). Catalysed by dolichyl-phosphate-mannose-protein mannosyltransferase: POMT2 (142061919), POMT1 (142065869).
(2) (Man)1 (Ser/Thr)1 <=> (GlcNAc)1 (Man)1 (Ser/Thr)1. UDP-N-acetyl-D-glucosamine + G13027 <=> UDP + G13087 (R11407, EC 2.4.1.312). Catalysed by protein O-mannose beta-1,4-N-acetylglucosaminyltransferase: POMGNT2 (142052761).
(3) (GlcNAc)1 (Man)1 (Ser/Thr)1 <=> O-mannose core M3. G13087 + UDP-N-acetyl-D-galactosamine <=> O-mannose core M3 + UDP (R12292, EC 2.4.1.313). Catalysed by beta-1,3-N-acetylgalactosaminyltransferase 2: B3GALNT2 (142055455).
(4) O-mannose core M3 <=> Phospho-core M3. O-mannose core M3 + ATP <=> Phospho-core M3 + ADP (R12293, EC 2.7.1.183). Catalysed by glycoprotein-mannosyl O6-kinase: POMK (142056204).
(5) New starting compound: CTP + D-Ribitol 5-phosphate <=> CDP-ribitol. Reaction R02921.
(6) CDP-ribitol + Phospho-core M3 <=> (GalNAc)1 (GlcNAc)1 (Man)1 (Rib-ol)1 (P)2 (Ser/Thr)1. Phospho-core M3 + CDP-ribitol <=> G13093 + CMP (R12294, EC 2.7.8.-). Catalysed by fukutin: FKTN (142050070).
(7) (GalNAc)1 (GlcNAc)1 (Man)1 (Rib-ol)1 (P)2 (Ser/Thr)1 <=> (GalNAc)1 (GlcNAc)1 (Man)1 (Rib-ol)2 (P)3 (Ser/Thr)1. G13093 + CDP-ribitol <=> G13094 + CMP (R12295, EC 2.7.8.-). Catalysed by fukutin-related protein: FKRP (142049016).
(8) (GalNAc)1 (GlcNAc)1 (Man)1 (Rib-ol)2 (P)3 (Ser/Thr)1 <=> (GalNAc)1 (GlcNAc)1 (Man)1 (Rib-ol)2 (Xyl)1 (P)3 (Ser/Thr)1. Reaction R12244.
(9) (GalNAc)1 (GlcNAc)1 (Man)1 (Rib-ol)2 (Xyl)1 (P)3 (Ser/Thr)1 <=> (GalNAc)1 (GlcA)1 (GlcNAc)1 (Man)1 (Rib-ol)2 (Xyl)1 (P)3 (Ser/Thr)1. Reaction R12296.
(10) (GalNAc)1 (GlcA)1 (GlcNAc)1 (Man)1 (Rib-ol)2 (Xyl)1 (P)3 (Ser/Thr)1 <=> (GalNAc)1 (GlcA)1 (GlcNAc)1 (Man)1 (Rib-ol)2 (Xyl)2 (P)3 (Ser/Thr)1. G13096 + UDP-D-xylose <=> G13097 + UDP (R12297, EC 2.4.2.-). Catalysed by glycosyltransferase-like protein LARGE: LARGE1 (142048708), LARGE2 (142062699).
(11) (GalNAc)1 (GlcA)1 (GlcNAc)1 (Man)1 (Rib-ol)2 (Xyl)2 (P)3 (Ser/Thr)1 <=> (GalNAc)1 (GlcA)2 (GlcNAc)1 (Man)1 (Rib-ol)2 (Xyl)2 (P)3 (Ser/Thr)1. G13097 + UDP-D-glucuronate <=> G13098 + UDP (R12298, EC 2.4.1.-). Catalysed by glycosyltransferase-like protein LARGE: LARGE1, LARGE2.

Adenine ribonucleotide degradation, AMP => Urate (module M00958, partly present):
(1) AMP <=> IMP. Reaction R00181.
(2) IMP <=> Inosine. IMP + H2O <=> Inosine + Orthophosphate (R01126, EC 3.1.3.5). Catalysed by 5'-nucleotidase: 142048078, NT5C1B (142054331), 142057799, NT5M (142062433), NT5C2 (142063891), NT5C (142065303), NT5C1A (142066784); 5'-nucleotidase: NT5E (142054527).
(3) From the substrate of step 1: AMP <=> Adenosine. AMP + H2O <=> Adenosine + Orthophosphate (R00183, EC 3.1.3.5). Catalysed by 5'-nucleotidase: 142048078, NT5C1B, 142057799, NT5M, NT5C2, NT5C, NT5C1A; 5'-nucleotidase: NT5E.
(4) Adenosine <=> Inosine. Adenosine + H2O <=> Inosine + Ammonia (R01560, EC 3.5.4.4). Catalysed by adenosine deaminase: ADA (142063932).
(5) Inosine <=> Hypoxanthine. Reaction R01863.
(6) Hypoxanthine <=> Xanthine. Hypoxanthine + NAD+ + H2O <=> Xanthine + NADH + H+ (R01768, EC 1.17.1.4). Catalysed by xanthine dehydrogenase/oxidase: XDH (142055154). Alternatively: Hypoxanthine + Oxygen + H2O <=> Xanthine + Hydrogen peroxide (R01769, EC 1.17.3.2). Catalysed by xanthine dehydrogenase/oxidase: XDH.
(7) Xanthine <=> Urate. Xanthine + NAD+ + H2O <=> Urate + NADH + H+ (R02103, EC 1.17.1.4). Catalysed by xanthine dehydrogenase/oxidase: XDH. Alternatively: Xanthine + H2O + Oxygen <=> Urate + Hydrogen peroxide (R02107, EC 1.17.3.2). Catalysed by xanthine dehydrogenase/oxidase: XDH.

De novo pyrimidine biosynthesis, glutamine (+ PRPP) => UMP (module M00051, partly present):
(1) L-Glutamine <=> Carbamoyl phosphate. 2 ATP + L-Glutamine + HCO3- + H2O <=> 2 ADP + Orthophosphate + L-Glutamate + Carbamoyl phosphate (R00575, EC 6.3.5.5). Catalysed by carbamoyl-phosphate synthase / aspartate carbamoyltransferase / dihydroorotase: CAD (142054158).
(2) Carbamoyl phosphate <=> N-Carbamoyl-L-aspartate. Carbamoyl phosphate + L-Aspartate <=> Orthophosphate + N-Carbamoyl-L-aspartate (R01397, EC 2.1.3.2). Catalysed by carbamoyl-phosphate synthase / aspartate carbamoyltransferase / dihydroorotase: CAD.
(3) N-Carbamoyl-L-aspartate <=> (S)-Dihydroorotate. (S)-Dihydroorotate + H2O <=> N-Carbamoyl-L-aspartate (R01993, EC 3.5.2.3). Catalysed by carbamoyl-phosphate synthase / aspartate carbamoyltransferase / dihydroorotase: CAD.
(4) (S)-Dihydroorotate <=> Orotate. (S)-Dihydroorotate + Quinone <=> Orotate + Hydroquinone (R01868, EC 1.3.5.2). Catalysed by dihydroorotate dehydrogenase: DHODH (142060800).
(5) Orotate + 5-Phospho-alpha-D-ribose 1-diphosphate <=> Orotidine 5'-phosphate. Orotidine 5'-phosphate + Diphosphate <=> Orotate + 5-Phospho-alpha-D-ribose 1-diphosphate (R01870, EC 2.4.2.10). Catalysed by uridine monophosphate synthetase: UMPS (142057282).
(6) Orotidine 5'-phosphate <=> UMP. Orotidine 5'-phosphate <=> UMP + CO2 (R00965, EC 4.1.1.23). Catalysed by uridine monophosphate synthetase: UMPS.

Malonate semialdehyde pathway, propanoyl-CoA => acetyl-CoA (module M00013, partly present):
(1) Propanoyl-CoA <=> Propenoyl-CoA. Electron-transferring flavoprotein + Propanoyl-CoA <=> Reduced electron-transferring flavoprotein + Propenoyl-CoA (R04432, EC 1.3.8.1). Catalysed by butyryl-CoA dehydrogenase: ACADS. Alternatively: Propanoyl-CoA + Oxygen <=> Propenoyl-CoA + Hydrogen peroxide (R12356, EC 1.3.3.6). Catalysed by acyl-CoA oxidase: ACOX3, ACOX1.
(2) Propenoyl-CoA <=> 3-Hydroxypropionyl-CoA. 3-Hydroxypropionyl-CoA <=> Propenoyl-CoA + H2O (R03045, EC 4.2.1.17). Catalysed by enoyl-CoA hydratase: ECHS1; enoyl-CoA hydratase / 3-hydroxyacyl-CoA dehydrogenase / 3,2-trans-enoyl-CoA isomerase: EHHADH; enoyl-CoA hydratase / long-chain 3-hydroxyacyl-CoA dehydrogenase: HADHA.
(3) 3-Hydroxypropionyl-CoA <=> 3-Hydroxypropanoate. 3-Hydroxypropanoate + CoA <=> 3-Hydroxypropionyl-CoA + H2O (R03158, EC 3.1.2.4). Catalysed by 3-hydroxyisobutyryl-CoA hydrolase: HIBCH (142057606).
(4) 3-Hydroxypropanoate <=> 3-Oxopropanoate. Reaction R01608.
(5) 3-Oxopropanoate <=> Acetyl-CoA. 3-Oxopropanoate + CoA + NAD+ <=> Acetyl-CoA + CO2 + NADH + H+ (R00705, EC 1.2.1.18, 1.2.1.27). Catalysed by malonate-semialdehyde dehydrogenase (acetylating) / methylmalonate-semialdehyde dehydrogenase: ALDH6A1 (142061869). Alternatively: 3-Oxopropanoate + CoA + NADP+ <=> Acetyl-CoA + CO2 + NADPH + H+ (R00706, EC 1.2.1.18). Catalysed by malonate-semialdehyde dehydrogenase (acetylating) / methylmalonate-semialdehyde dehydrogenase: ALDH6A1.

Steroid hormone biosynthesis, cholesterol => pregnenolone => progesterone (module M00107, partly present):
(1) Cholesterol <=> 20alpha-Hydroxycholesterol. Cholesterol + Oxygen + 2 H+ + 2 Reduced adrenal ferredoxin <=> 20alpha-Hydroxycholesterol + H2O + 2 Oxidized adrenal ferredoxin (R01454, EC 1.14.15.6). Catalysed by cholesterol monooxygenase (side-chain-cleaving): CYP11A1 (142060152).
(2) 20alpha-Hydroxycholesterol <=> 20alpha,22beta-Dihydroxycholesterol. 20alpha-Hydroxycholesterol + Oxygen + 2 Reduced adrenal ferredoxin + 2 H+ <=> 20alpha,22beta-Dihydroxycholesterol + H2O + 2 Oxidized adrenal ferredoxin (R04854, EC 1.14.15.6). Catalysed by cholesterol monooxygenase (side-chain-cleaving): CYP11A1.
(3) From the substrate of step 1: Cholesterol <=> 22(R)-Hydroxycholesterol. Cholesterol + Oxygen + 2 Reduced adrenal ferredoxin + 2 H+ <=> 22(R)-Hydroxycholesterol + H2O + 2 Oxidized adrenal ferredoxin (R02723, EC 1.14.15.6). Catalysed by cholesterol monooxygenase (side-chain-cleaving): CYP11A1.
(4) 22(R)-Hydroxycholesterol <=> 20alpha,22beta-Dihydroxycholesterol. 22(R)-Hydroxycholesterol + Oxygen + 2 Reduced adrenal ferredoxin + 2 H+ <=> 20alpha,22beta-Dihydroxycholesterol + H2O + 2 Oxidized adrenal ferredoxin (R04855, EC 1.14.15.6). Catalysed by cholesterol monooxygenase (side-chain-cleaving): CYP11A1.
(5) 20alpha,22beta-Dihydroxycholesterol <=> Pregnenolone. 20alpha,22beta-Dihydroxycholesterol + Oxygen + 2 Reduced adrenal ferredoxin + 2 H+ <=> 4-Methylpentanal + Pregnenolone + 2 H2O + 2 Oxidized adrenal ferredoxin (R03933, EC 1.14.15.6). Catalysed by cholesterol monooxygenase (side-chain-cleaving): CYP11A1.
(6) Pregnenolone <=> Progesterone. Reaction R02216.

Tyrosine degradation, tyrosine => homogentisate (module M00044, partly present):
(1) L-Tyrosine <=> 3-(4-Hydroxyphenyl)pyruvate. L-Tyrosine + 2-Oxoglutarate <=> 3-(4-Hydroxyphenyl)pyruvate + L-Glutamate (R00734, EC 2.6.1.1, 2.6.1.5). Catalysed by tyrosine aminotransferase: TAT (142060796); aspartate aminotransferase, mitochondrial: GOT2 (142061153). Alternatively: L-Tyrosine + H2O + Oxygen <=> 3-(4-Hydroxyphenyl)pyruvate + Ammonia + Hydrogen peroxide (R00729, EC 1.4.3.2). Catalysed by L-amino-acid oxidase: IL4I1 (142049074).
(2) 3-(4-Hydroxyphenyl)pyruvate <=> Homogentisate. Reaction R02521.
(3) Homogentisate <=> 4-Maleylacetoacetate. Homogentisate + Oxygen <=> 4-Maleylacetoacetate (R02519, EC 1.13.11.5). Catalysed by homogentisate 1,2-dioxygenase: HGD (142063475).
(4) 4-Maleylacetoacetate <=> 4-Fumarylacetoacetate (R03181, EC 5.2.1.2). Catalysed by maleylacetoacetate isomerase: GSTZ1 (142061921).
(5) 4-Fumarylacetoacetate <=> Acetoacetate + Fumarate. Acetoacetate + Fumarate <=> 4-Fumarylacetoacetate + H2O (R01364, EC 3.7.1.2). Catalysed by fumarylacetoacetase: FAH (142060395).

NAD biosynthesis, tryptophan => quinolinate => NAD (module M00912, partly present):
(1) L-Tryptophan <=> L-Formylkynurenine. Reaction R00678 (TDO2, 142048097), as in step 1 of module M00038.
(2) L-Formylkynurenine <=> L-Kynurenine. Reaction R01959.
(3) L-Kynurenine <=> 3-Hydroxy-L-kynurenine. Reaction R01960.
(4) 3-Hydroxy-L-kynurenine <=> 3-Hydroxyanthranilate. Reaction R02668 (KYNU), as in step 4 of module M00038.
(5) 3-Hydroxyanthranilate <=> 2-Amino-3-carboxymuconate semialdehyde. Reaction R02665 (HAAO), as in step 5 of module M00038.
(6) 2-Amino-3-carboxymuconate semialdehyde <=> Quinolinate. Quinolinate + H2O <=> 2-Amino-3-carboxymuconate semialdehyde (R04293). Non-enzymatic.
(7) Quinolinate <=> Nicotinate D-ribonucleotide. Reaction R03348.
(8) Nicotinate D-ribonucleotide <=> Deamino-NAD+. ATP + Nicotinate D-ribonucleotide <=> Diphosphate + Deamino-NAD+ (R03005, EC 2.7.7.1, 2.7.7.18). Catalysed by nicotinamide mononucleotide adenylyltransferase: NMNAT2 (142058868), NMNAT3 (142059930), NMNAT1 (142066419).
(9) Deamino-NAD+ <=> NAD+. ATP + Deamino-NAD+ + L-Glutamine + H2O <=> AMP + Diphosphate + NAD+ + L-Glutamate (R00257, EC 6.3.5.1). Catalysed by NAD+ synthase (glutamine-hydrolysing): NADSYN1 (142057980).

Urea cycle (module M00029, partly present):
(1) Ammonia <=> Carbamoyl phosphate. 2 ATP + Ammonia + CO2 + H2O <=> 2 ADP + Orthophosphate + Carbamoyl phosphate (R00149, EC 6.3.4.16). Catalysed by carbamoyl-phosphate synthase (ammonia): CPS1 (142057646).
(2) Carbamoyl phosphate + L-Ornithine <=> L-Citrulline. Carbamoyl phosphate + L-Ornithine <=> Orthophosphate + L-Citrulline (R01398, EC 2.1.3.3). Catalysed by ornithine carbamoyltransferase: OTC (142059344).
(3) L-Citrulline + L-Aspartate <=> N-(L-Arginino)succinate. ATP + L-Citrulline + L-Aspartate <=> AMP + Diphosphate + N-(L-Arginino)succinate (R01954, EC 6.3.4.5). Catalysed by argininosuccinate synthase: ASS1 (142065800).
(4) N-(L-Arginino)succinate <=> L-Arginine + Fumarate. Reaction R01086.
(5) L-Arginine <=> L-Ornithine + Urea. Reaction R00551 (ARG2), as in step 1 of module M00134.

Pyrimidine degradation, uracil => beta-alanine, thymine => 3-aminoisobutanoate (module M00046, partly present):
(1) Uracil <=> 5,6-Dihydrouracil. 5,6-Dihydrouracil + NADP+ <=> Uracil + NADPH + H+ (R00978, EC 1.3.1.2). Catalysed by dihydropyrimidine dehydrogenase (NADP+): DPYD (142059390).
(2) 5,6-Dihydrouracil <=> 3-Ureidopropionate. Reaction R02269.
(3) 3-Ureidopropionate <=> beta-Alanine. 3-Ureidopropionate + H2O <=> beta-Alanine + CO2 + Ammonia (R00905, EC 3.5.1.6). Catalysed by beta-ureidopropionase: UPB1 (142064937).
(4) New starting compound: Thymine <=> (R)-5,6-Dihydrothymine. (R)-5,6-Dihydrothymine + NADP+ <=> Thymine + NADPH + H+ (R01415, EC 1.3.1.2). Catalysed by dihydropyrimidine dehydrogenase (NADP+): DPYD.
(5) (R)-5,6-Dihydrothymine <=> (R)-3-Ureidoisobutyrate. Reaction R03055.
(6) (R)-3-Ureidoisobutyrate <=> (R)-3-Amino-2-methylpropanoate. (R)-3-Ureidoisobutyrate + H2O <=> (R)-3-Amino-2-methylpropanoate + CO2 + Ammonia (R04666, EC 3.5.1.6). Catalysed by beta-ureidopropionase: UPB1.

Inositol phosphate metabolism, Ins(1,3,4,5)P4 => Ins(1,3,4)P3 => myo-inositol (module M00131, partly present):
(1) 1D-myo-Inositol 1,3,4,5-tetrakisphosphate <=> 1D-myo-Inositol 1,3,4-trisphosphate. 1D-myo-Inositol 1,3,4,5-tetrakisphosphate + H2O <=> 1D-myo-Inositol 1,3,4-trisphosphate + Orthophosphate (R03430, EC 3.1.3.56). Catalysed by inositol polyphosphate 5-phosphatase INPP5J/K: INPP5J (142064990), INPP5K (142066183).
(2) 1D-myo-Inositol 1,3,4-trisphosphate <=> D-myo-Inositol 3,4-bisphosphate. 1D-myo-Inositol 1,3,4-trisphosphate + H2O <=> D-myo-Inositol 3,4-bisphosphate + Orthophosphate (R03427, EC 3.1.3.57). Catalysed by inositol polyphosphate 1-phosphatase: INPP1 (142048668).
(3) D-myo-Inositol 3,4-bisphosphate <=> 1D-myo-Inositol 3-phosphate. D-myo-Inositol 3,4-bisphosphate + H2O <=> 1D-myo-Inositol 3-phosphate + Orthophosphate (R04372, EC 3.1.3.66). Catalysed by inositol polyphosphate-4-phosphatase: INPP4B (142056158), INPP4A (142057337).
(4) 1D-myo-Inositol 3-phosphate <=> myo-Inositol. 1D-myo-Inositol 3-phosphate + H2O <=> myo-Inositol + Orthophosphate (R01187, EC 3.1.3.25). Catalysed by myo-inositol-1(or 4)-monophosphatase: IMPA2 (142053283), IMPA1 (142053524).

O-glycan biosynthesis, mucin type core (module M00056, partly present):
(1) [Protein]-L-serine + UDP-N-acetyl-D-galactosamine <=> Tn antigen. Reaction R05907.
(2) Tn antigen <=> Thomsen-Friedenreich antigen. UDP-D-galactose + Tn antigen <=> UDP + Thomsen-Friedenreich antigen (R05908, EC 2.4.1.122). Catalysed by glycoprotein-N-acetylgalactosamine 3-beta-galactosyltransferase: C1GALT1 (142052587).
(3) Thomsen-Friedenreich antigen <=> (Gal)1 (GalNAc)1 (GlcNAc)1 (Ser/Thr)1. UDP-N-acetyl-D-glucosamine + Thomsen-Friedenreich antigen <=> UDP + G00025 (R05912, EC 2.4.1.102). Catalysed by beta-1,3-galactosyl-O-glycosyl-glycoprotein beta-1,6-N-acetylglucosaminyltransferase: GCNT1 (142050004); N-acetylglucosaminyltransferase 3, mucin type: GCNT3 (142060237); beta-1,6-N-acetylglucosaminyltransferase 4: GCNT4 (142050228).
